L-phenylalanine biosynthesis III (cytosolic, plants) in Serinicoccus marinus
Subsystem of Serinicoccus-marinus (paromita98/RECONSTRUCTION-OF-GENOME-SCALE-METABOLIC-MODEL), a genome-scale metabolic model of Serinicoccus marinus. It holds 6 reactions and 2 genes.

1. L-arogenate hydro-lyase (decarboxylating; L-phenylalanine-forming) (rxn00490_c0), EC 4.2.1.51
   H+ + Pretyrosine => H2O + CO2 + L-Phenylalanine  (cytosol)

2. L-Phenylalanine:2-oxoglutarate aminotransferase (rxn00493_c0), EC 2.6.1.1, 2.6.1.57, 2.6.1.27
   2-Oxoglutarate + L-Phenylalanine <=> L-Glutamate + Phenylpyruvate  (cytosol)
   Genes: NZ_CP043808_1_2527599_2528771

3. L-Tyrosine:2-oxoglutarate aminotransferase (rxn00527_c0), EC 2.6.1.1
   2-Oxoglutarate + L-Tyrosine <=> L-Glutamate + p-hydroxyphenylpyruvate  (cytosol)
   Genes: NZ_CP043808_1_2527599_2528771

4. 2-keto-4-methylthiobutyrate transamination (rxn05108_c0), EC 2.6.1.57
   L-Glutamate + 4-methylthio 2-oxobutyrate <=> 2-Oxoglutarate + L-Methionine  (cytosol)

5. L-arogenate:2-oxoglutarate aminotransferase (rxn01270_c0), EC 2.6.1.78
   Oxaloacetate + Pretyrosine <=> L-Aspartate + Prephenate  (cytosol)
   Genes: NZ_CP043808_1_2527599_2528774

6. prephenate hydro-lyase (decarboxylating; phenylpyruvate-forming) (rxn01000_c0), EC 4.2.1.51
   H+ + Prephenate => H2O + CO2 + Phenylpyruvate  (cytosol)